BF_BR_Cellulose (itsamit/BovineGut): Streptomycin biosynthesis
Organism: an organism or community that the file does not name
12 reactions and 16 genes.
The model file names no subsystems; reactions are grouped by the subsystem or pathway that their identifiers have in BiGG, VMH, KEGG or MetaCyc, so a group may be only a fragment of its pathway.

- Glucose-1-phosphate + TTP ⇌ PPi + dTDPglucose in the c0br. dTTP:alpha-D-glucose-1-phosphate thymidylyltransferase (EC 2.7.7.24), encoded by fig|6666666.1104739.peg.1777.
- dTDPglucose → H2O + dTDP-4-oxo-6-deoxy-D-glucose in the c0br. dTDPglucose 4,6-hydro-lyase (EC 4.2.1.46), encoded by fig|6666666.1104739.peg.1928 or fig|6666666.1104739.peg.1451.
- dTDP-4-oxo-6-deoxy-D-glucose ⇌ dTDP-4-oxo-L-rhamnose in the c0br. dTDP-4-dehydro-6-deoxy-D-glucose 3,5-epimerase (EC 5.1.3.13), encoded by fig|6666666.1104739.peg.1929.
- dTDP-rhamnose + NADP ⇌ NADPH + H+ + dTDP-4-oxo-L-rhamnose in the c0br. dTDP-6-deoxy-L-mannose:NADP+ 4-oxidoreductase (EC 1.1.1.133), encoded by fig|6666666.1104739.peg.1929 or fig|6666666.1104739.peg.1929.
- Inositol 3-phosphate + H2O → Phosphate + L-Inositol in the c0br. 1D myo Inositol 3 phosphate phosphohydrolase (EC 3.1.3.25), encoded by fig|6666666.1104739.peg.811.
- Glucose-1-phosphate + TTP ⇌ PPi + dTDPglucose in the c0bf. dTTP:alpha-D-glucose-1-phosphate thymidylyltransferase (EC 2.7.7.24), encoded by fig|6666666.1032887.peg.2782.
- dTDPglucose → H2O + dTDP-4-oxo-6-deoxy-D-glucose in the c0bf. dTDPglucose 4,6-hydro-lyase (EC 4.2.1.46), encoded by fig|6666666.1032887.peg.3559 or fig|6666666.1032887.peg.2040 or fig|6666666.1032887.peg.2783.
- dTDP-4-oxo-6-deoxy-D-glucose ⇌ dTDP-4-oxo-L-rhamnose in the c0bf. dTDP-4-dehydro-6-deoxy-D-glucose 3,5-epimerase (EC 5.1.3.13), encoded by fig|6666666.1032887.peg.2780 or fig|6666666.1032887.peg.4033 or fig|6666666.1032887.peg.1851.
- dTDP-rhamnose + NADP ⇌ NADPH + H+ + dTDP-4-oxo-L-rhamnose in the c0bf. dTDP-6-deoxy-L-mannose:NADP+ 4-oxidoreductase (EC 1.1.1.133), encoded by fig|6666666.1032887.peg.2076 or fig|6666666.1032887.peg.2076.
- Inositol 3-phosphate + H2O → Phosphate + L-Inositol in the c0bf. 1D myo Inositol 3 phosphate phosphohydrolase (EC 3.1.3.25), encoded by fig|6666666.1032887.peg.3604.
- NAD + L-Inositol ⇌ 2-Inosose + NADH + H+ in the c0bf. myo-Inositol:NAD+ 2-oxidoreductase (EC 1.1.1.18), encoded by fig|6666666.1032887.peg.1836.
- ATP + D-Glucose ⇌ ADP + H+ + D-glucose-6-phosphate in the c0bf. ATP:D-glucose 6-phosphotransferase (EC 2.7.1.1, 2.7.1.2), encoded by fig|6666666.1032887.peg.3243.

Genes: fig|6666666.1104739.peg.1929, fig|6666666.1104739.peg.1928, fig|6666666.1104739.peg.1451, fig|6666666.1104739.peg.1777, fig|6666666.1104739.peg.811, fig|6666666.1032887.peg.2780, fig|6666666.1032887.peg.4033, fig|6666666.1032887.peg.1851, fig|6666666.1032887.peg.3559, fig|6666666.1032887.peg.2040, fig|6666666.1032887.peg.2783, fig|6666666.1032887.peg.1836, fig|6666666.1032887.peg.2782, fig|6666666.1032887.peg.3604, fig|6666666.1032887.peg.3243, fig|6666666.1032887.peg.2076